One subsystem of 2862_or_mb1_mdr_rdr_dp_mb2_lib_bz_fix (JorgeAEP/JorgeEspejel_MasterThesis), a genome-scale metabolic model of an organism or community that the file does not name: 3 reactions and 5 genes.
The model file names no subsystems; reactions are grouped by the subsystem or pathway that their identifiers have in BiGG, VMH, KEGG or MetaCyc, so a group may be only a fragment of its pathway.

- DCMP + H2O + H+ -> DUMP + Ammonium in the cytosol. DCMP deaminase (EC 3.5.4.12), encoded by KJDHPH_00331 or KJDHPH_00435 or KJDHPH_00667 or KJDHPH_04488.
- 5,6-dihydrouracil + H2O -> N-Carbamoyl-beta-alanine + H+ in the cytosol. Dihydropyrimidinase (EC 3.5.2.2), no gene assigned.
- N-Carbamoyl-beta-alanine + H2O + 2 H+ -> Beta-Alanine + CO2 + Ammonium in the cytosol. Beta-ureidopropionase (EC 3.5.1.6), encoded by KJDHPH_00093.

Genes: KJDHPH_00093, KJDHPH_00331, KJDHPH_00435, KJDHPH_00667, KJDHPH_04488

Subsystem: Pyrimidine metabolism